Exchange and demand reactions in Staphylococcus aureus subsp. aureus Mu50
Subsystem of Staphylococcus aureus subsp. aureus Mu50 SEED model (ModelSEED/ProjectNotebooks), a genome-scale metabolic model of Staphylococcus aureus subsp. aureus Mu50. It holds 109 reactions.

Boundary reactions, extracellular, both ways: BIOT; L-Methionine S-oxide; Riboflavin; Heme; Urea; Thiamin; Na+; met-L-ala-L; L-Isoleucine; HYXN; Maltose; Choline; Carnitine; Vitamin B12r; Ca2+; H2O; ala-L-glu-L; D-Glucose; D-mannose-6-phosphate; gly-asp-L; L-Fucose 1-phosphate; Gly-Cys; D-glucose-6-phosphate; gly-pro-L; L-Lactate; D-Serine; L-Methionine; Sulfate; D-Alanine; D-Fructose; Thyminose; L-Glutamate; Amylotriose; Gly-Phe; D-Ribose; Uracil; Ferrichrome; Sucrose; Vitamin B12; Ornithine; L-Valine; Gly-Tyr; Phosphate; Nitrite; Glycerol; NH3; 2-Oxoglutarate; Dulcose; XAN; L-Lysine; D-Methionine; Fe2+; L-Alanine; Ni2+; Mn2+; Gly-Met; Mg; D-Mannose; ala-L-Thr-L; L-Serine; D-Mannitol; Citrate; H+; Zn2+; Arsenite; L-Cysteine; Gly-Leu; Co2+; Gly-Gln; L-Leucine; L-Proline; Ala-Leu; O2; ARSENOBETAINE; Glycine; Cu2+; L-Arginine; Molybdate; Cbl; CO2; L-alanylglycine; K+; Arsenate; L-methionine R-oxide; Ala-His; LACT; Glycerol-3-phosphate; Spermidine; BET; Fe(III)dicitrate; Cl-; ala-L-asp-L; GLCN; gly-glu-L; TRHL; Maltohexaose; L-Malate; Formate; gly-asn-L; N-Acetyl-D-glucosamine; L-Arabinose; fe3; Putrescine; Nitrate; L-Glutamine; Cys-Gly; Choline sulfate; Ala-Gln.
Boundary reactions, cytosol, both ways: Biomass.